One subsystem of Path2Models BMID000000141790, a genome-scale metabolic model of Halomicrobium mukohataei (strain ATCC 700874 / DSM 12286 / JCM 9738 / NCIMB 13541): 12 reactions and 5 genes.
The model assigns no subsystems; reactions are grouped by the KEGG pathway of their KEGG reaction, so a group may be only a fragment of its pathway. Arrows are two-way because the pipeline did not curate directions.

1. R07763, EC 1.1.1.100
   H(+) + 3-Oxostearoyl-[acp] + NADPH ⇌ 3-Hydroxyoctadecanoyl-[acp] + NADP(+)  (intracellular)
   Genes: HMUK_RS04865 or HMUK_RS10990

2. (3R)-3-Hydroxypalmitoyl-[acyl-carrier-protein]:NADP+ oxidoreductase, EC 1.1.1.100, 2.3.1.85, 2.3.1.86
   H(+) + 3-oxopalmitoyl-[acyl-carrier protein] + NADPH ⇌ (3R)-3-Hydroxypalmitoyl-[acyl-carrier protein] + NADP(+)  (intracellular)
   Genes: HMUK_RS04865 or HMUK_RS10990

3. (3R)-3-Hydroxytetradecanoyl-[acyl-carrier-protein]:NADP+ oxidoreductase, EC 1.1.1.100, 2.3.1.85, 2.3.1.86
   H(+) + 3-Oxotetradecanoyl-[acp] + NADPH ⇌ (3R)-3-Hydroxytetradecanoyl-[acyl-carrier protein] + NADP(+)  (intracellular)
   Genes: HMUK_RS04865 or HMUK_RS10990

4. (3R)-3-Hydroxydodecanoyl-[acyl-carrier-protein]:NADP+ oxidoreductase, EC 1.1.1.100, 2.3.1.85, 2.3.1.86
   H(+) + 3-Oxododecanoyl-[acp] + NADPH ⇌ (R)-3-Hydroxydodecanoyl-[acp] + NADP(+)  (intracellular)
   Genes: HMUK_RS04865 or HMUK_RS10990

5. (3R)-3-Hydroxydecanoyl-[acyl-carrier-protein]:NADP+ oxidoreductase, EC 1.1.1.100, 2.3.1.85, 2.3.1.86
   H(+) + 3-Oxodecanoyl-[acp] + NADPH ⇌ (3R)-3-Hydroxydecanoyl-[acyl-carrier protein] + NADP(+)  (intracellular)
   Genes: HMUK_RS04865 or HMUK_RS10990

6. (3R)-3-Hydroxyoctanoyl-[acyl-carrier-protein]:NADP+ oxidoreductase, EC 1.1.1.100, 2.3.1.85, 2.3.1.86
   H(+) + 3-Oxooctanoyl-[acp] + NADPH ⇌ (3R)-3-Hydroxyoctanoyl-[acyl-carrier protein] + NADP(+)  (intracellular)
   Genes: HMUK_RS04865 or HMUK_RS10990

7. (3R)-3-Hydroxyhexanoyl-[acyl-carrier-protein]:NADP+ oxidoreductase, EC 1.1.1.100, 2.3.1.85, 2.3.1.86
   H(+) + 3-Oxohexanoyl-[acp] + NADPH ⇌ (R)-3-Hydroxyhexanoyl-[acp] + NADP(+)  (intracellular)
   Genes: HMUK_RS04865 or HMUK_RS10990

8. (3R)-3-Hydroxybutanoyl-[acyl-carrier protein]:NADP+ oxidoreductase, EC 1.1.1.100, 2.3.1.85, 2.3.1.86
   H(+) + acetoacetyl-[acyl-carrier protein] + NADPH ⇌ NADP(+) + (3R)-3-Hydroxybutanoyl-[acyl-carrier protein]  (intracellular)
   Genes: HMUK_RS04865 or HMUK_RS10990

9. acetyl-CoA:[acyl-carrier-protein] S-acetyltransferase, EC 2.3.1.179, 2.3.1.180, 2.3.1.38, 2.3.1.41, 2.3.1.85, 2.3.1.86
   CoA + acetyl-[acyl-carrier protein] ⇌ acetyl-CoA(4-) + holo-[acyl-carrier protein]  (intracellular)
   Genes: HMUK_RS12225

10. Acyl-[acyl-carrier-protein]:malonyl-[acyl-carrier-protein] C-acyltransferase (decarboxylating), EC 2.3.1.179, 2.3.1.180, 2.3.1.41, 2.3.1.85, 2.3.1.86
   acetyl-[acyl-carrier protein] + carboxyacetyl-[acyl-carrier protein] ⇌ acetoacetyl-[acyl-carrier protein] + CO(2) + holo-[acyl-carrier protein]  (intracellular)
   Genes: HMUK_RS12225

11. Acetyl-CoA:carbon-dioxide ligase (ADP-forming), EC 6.4.1.2
   H(+) + malonyl-CoA(5-) + ADP + phosphate ⇌ acetyl-CoA(4-) + ATP + bicarbonate  (intracellular)
   Genes: HMUK_RS12445

12. Palmitate:CoA ligase (AMP-forming), EC 6.2.1.12, 6.2.1.3
   diphosphate(3-) + AMP + palmitoyl-CoA ⇌ palmitate + CoA + ATP  (intracellular)
   Genes: HMUK_RS10775

Subsystem: Fatty acid biosynthesis